De Novo Triacylglycerol Biosynthesis TG(22:0/22:1(13Z)/18:3(9Z,12Z,15Z)) (PW135833)

Organism: Mus musculus
Category: Metabolic
Propagated by homology from PW020655

Summary
A triglyceride (TG, triacylglycerol, TAG, or triacylglyceride) is an ester derived from glycerol and three fatty acids. Triglycerides are the main constituents of body fat in humans and other animals, as well as vegetable fat. They are also present in the blood to enable the bidirectional transference of adipose fat and blood glucose from the liver, and are a major component of human skin oils. (Wikipedia) De novo biosynthesis of triglycerides is also known as the phosphatidic acid pathway, and it is mainly associated with the liver and adipose tissue. All membrane-localized enzymes are coloured dark green in the image. First, dihydroxyacetone phosphate (or glycerone phosphate) from glycolysis is used by the cytosolic enzyme glycerol-3-phosphate dehydrogenase [NAD(+)] to synthesize sn-glycerol 3-phosphate. Second, the mitochondrial outer membrane enzyme glycerol-3-phosphate acyltransferase esterifies an acyl-group to the sn-1 position of sn-glycerol 3-phosphate to form 1-acyl-sn-glycerol 3-phosphate (lysophosphatidic acid or LPA). The next three steps are localized to the endoplasmic reticulum membrane. The enzyme 1-acyl-sn-glycerol-3-phosphate acyltransferase converts LPA into phosphatidic acid (1,2-diacyl-sn-glycerol 3-phosphate) by esterifying an acyl-group to the sn-2 position of the glycerol backbone. Next, magnesium-dependent phosphatidate phosphatase catalyzes the conversion of phosphatidic acid into diacylglycerol. Last, the enzyme diacylglycerol O-acyltransferase synthesizes triacylglycerol from diacylglycerol and a fatty acyl-CoA.

Reactions among these elements
1. Dihydroxyacetone phosphate + NADH => Glycerol 3-phosphate + NAD; catalyst: Glycerol-3-phosphate dehydrogenase [NAD(+)], cytoplasmic (Gpd1)
2. Docosanoyl-CoA + Glycerol 3-phosphate => Coenzyme A + LysoPA(22:0/0:0); catalyst: Glycerol-3-phosphate acyltransferase (Gpam)
3. LysoPA(22:0/0:0) + Erucoyl-CoA => Coenzyme A + PA(22:0/22:1(13Z)); catalyst: 1-Acyl-sn-glycerol-3-phosphate acyltransferase (Agpat2)
4. PA(22:0/22:1(13Z)) + Water => DG(22:0/22:1(13Z)/0:0) + Phosphate; catalyst: Phosphatidate phosphatase (Lpin1)
5. DG(22:0/22:1(13Z)/0:0) + α-Linolenoyl-CoA => TG(22:0/22:1(13Z)/18:3(9Z,12Z,15Z)) + Coenzyme A; catalyst: Diacylglycerol O-acyltransferase

Proteins
Glycerol-3-phosphate dehydrogenase [NAD(+)], cytoplasmic (Gpd1, P13707)

Metabolites
Coenzyme A; DG(22:0/22:1(13Z)/0:0); Dihydroxyacetone phosphate; Docosanoyl-CoA; Erucoyl-CoA; Glycerol 3-phosphate; Hydrogen Ion; LysoPA(22:0/0:0); NAD; NADH; PA(22:0/22:1(13Z)); Phosphate; TG(22:0/22:1(13Z)/18:3(9Z,12Z,15Z)); Water; α-Linolenoyl-CoA